Chondroitin / heparan sulfate biosynthesis in Homo sapiens
Subsystem of model_modified (SysBioChalmers/EnzymeConstrained_humanModels), a genome-scale metabolic model of Homo sapiens. It holds 44 reactions and 27 genes.

1. HMR_7200, EC 2.4.2.26
   [protein]-L-serine + UDP-xylose → H+ + UDP + Xyl-L-Ser-[protein]  (endoplasmic reticulum)
   Genes: XYLT2

2. HMR_7202, EC 2.4.1.133
   UDP-galactose + Xyl-L-Ser-[protein] → Gal-Xyl-L-Ser-[protein] + H+ + UDP  (Golgi apparatus)
   Genes: B4GALT7

3. HMR_7203, EC 2.4.1.134
   Gal-Xyl-L-Ser-[protein] + UDP-galactose → Gal2-Xyl-L-Ser-[protein] + H+ + UDP  (Golgi apparatus)
   Genes: B3GALT6

4. HMR_7205, EC 2.4.1.135
   Gal2-Xyl-L-Ser-[protein] + UDP-glucuronate → 3-beta-D-glucuronosyl-3-beta-D-galactosyl-4-beta-D-galactosyl-O-beta-D-xylosylprotein + H+ + UDP  (Golgi apparatus)
   Genes: B3GAT3

5. HMR_7206, EC 2.4.1.174
   3-beta-D-glucuronosyl-3-beta-D-galactosyl-4-beta-D-galactosyl-O-beta-D-xylosylprotein + UDP-N-acetyl-D-galactosamine → chondroitin sulfate precursor (GalNAc-GlcA-(Gal)2-Xyl-L-Ser (protein)) + H+ + UDP  (Golgi apparatus)
   Genes: CSGALNACT2

6. HMR_7491, EC 2.8.2.5, 2.8.2.35
   chondroitin sulfate precursor (GalNAc-GlcA-(Gal)2-Xyl-L-Ser (protein)) + 2 PAPS → chondroitin sulfate A (GalNAc4S-GlcA), B (IdoA2S-GalNAc4S), and E (GalNAc4,6diS-GlcA), precursor 1 + 2 H+ + 2 PAP  (Golgi apparatus)
   Genes: CHST12 or CHST14 or CHST11

7. HMR_7492, EC 2.8.2.17
   chondroitin sulfate A (GalNAc4S-GlcA), B (IdoA2S-GalNAc4S), and E (GalNAc4,6diS-GlcA), precursor 1 + 2 PAPS → chondroitin sulfate E (GalNAc4,6diS-GlcA), precursor 2 + 2 H+ + 2 PAP  (Golgi apparatus)
   Genes: CHST7

8. HMR_7493, EC 2.4.1.175, 2.4.1.226
   chondroitin sulfate E (GalNAc4,6diS-GlcA), precursor 2 + UDP-glucuronate → chondroitin sulfate E (GalNAc4,6diS-GlcA), precursor 3 + H+ + UDP  (Golgi apparatus)
   Genes: CHPF2 or CHPF or CHSY1

9. HMR_7494, EC 2.4.1.226
   chondroitin sulfate E (GalNAc4,6diS-GlcA), precursor 3 + UDP-N-acetylglucosamine → chondroitin sulfate E (GalNAc4,6diS-GlcA), precursor 4 + H+ + UDP  (Golgi apparatus)
   Genes: CHPF or CHSY1 or CSGALNACT2

10. HMR_7551
   chondroitin sulfate E (GalNAc4,6diS-GlcA), precursor 4 + PAPS → chondroitin sulfate E (GalNAc4,6diS-GlcA), precursor 5a + H+ + PAP  (Golgi apparatus)
   Genes: CHST12 or CHST14 or CHST11

11. HMR_7553, EC 2.8.2.17
   chondroitin sulfate E (GalNAc4,6diS-GlcA), precursor 5a + PAPS → chondroitin sulfate E (GalNAc4,6diS-GlcA) proteoglycan + H+ + PAP  (Golgi apparatus)
   Genes: CHST7

12. HMR_7552, EC 2.8.2.17, 2.8.2.33
   chondroitin sulfate E (GalNAc4,6diS-GlcA), precursor 4 + PAPS → chondroitin sulfate E (GalNAc4,6diS-GlcA), precursor 5b + H+ + PAP  (Golgi apparatus)
   Genes: CHST3 or CHST7 or CHST15

13. HMR_7495, EC 2.4.1.175, 2.4.1.226
   chondroitin sulfate A (GalNAc4S-GlcA), B (IdoA2S-GalNAc4S), and E (GalNAc4,6diS-GlcA), precursor 1 + UDP-glucuronate → chondroitin sulfate A (GalNAc4S-GlcA) and B (IdoA2S-GalNAc4S), precursor 2 + H+ + UDP  (Golgi apparatus)
   Genes: CHPF2 or CHPF or CHSY1

14. HMR_7496, EC 2.4.1.226
   chondroitin sulfate A (GalNAc4S-GlcA) and B (IdoA2S-GalNAc4S), precursor 2 + UDP-N-acetylglucosamine → chondroitin sulfate A (GalNAc4S-GlcA) and B (IdoA2S-GalNAc4S), precursor 3 + H+ + UDP  (Golgi apparatus)
   Genes: CHPF or CHSY1 or CSGALNACT2

15. HMR_7497
   chondroitin sulfate A (GalNAc4S-GlcA) and B (IdoA2S-GalNAc4S), precursor 3 → chondroitin sulfate B (IdoA2S-GalNAc4S), precursor 4  (Golgi apparatus)

16. HMR_7509, EC 2.8.2.5, 2.8.2.35
   chondroitin sulfate B (IdoA2S-GalNAc4S), precursor 4 + PAPS → chondroitin sulfate B (IdoA2S-GalNAc4s), precursor 5 + H+ + PAP  (Golgi apparatus)
   Genes: CHST12 or CHST14 or CHST11

17. HMR_7510, EC 5.1.3.19, 2.8.2.-
   chondroitin sulfate B (IdoA2S-GalNAc4s), precursor 5 + PAPS → chondroitin sulfate B - dermatan sulfate (IdoA2S-GalNAc4S) proteoglycan + H+ + PAP  (Golgi apparatus)
   Genes: DSE or UST

18. HMR_7498
   chondroitin sulfate A (GalNAc4S-GlcA) and B (IdoA2S-GalNAc4S), precursor 3 + PAPS → chondroitin sulfate A (GalNAc4S-GlcA) proteoglycan + H+ + PAP  (Golgi apparatus)
   Genes: CHST12 or CHST14 or CHST11

19. HMR_7519, EC 2.8.2.17, 2.8.2.33
   chondroitin sulfate precursor (GalNAc-GlcA-(Gal)2-Xyl-L-Ser (protein)) + 2 PAPS → chondroitin sulfate C (GalNAc6S-GlcA) and D (GlcNAc6S-GlcA2S), precursor 1 + 2 H+ + 2 PAP  (Golgi apparatus)
   Genes: CHST3 or CHST7 or CHST15

20. HMR_7520, EC 2.4.1.175, 2.4.1.226
   chondroitin sulfate C (GalNAc6S-GlcA) and D (GlcNAc6S-GlcA2S), precursor 1 + UDP-glucuronate → chondroitin sulfate C (GalNAc6S-GlcA), precursor 2 + H+ + UDP  (Golgi apparatus)
   Genes: CHPF2 or CHPF or CHSY1

21. HMR_7521, EC 2.4.1.226
   chondroitin sulfate C (GalNAc6S-GlcA), precursor 2 + UDP-N-acetylglucosamine → chondroitin sulfate C (GalNAc6S-GlcA), precursor 3 + H+ + UDP  (Golgi apparatus)
   Genes: CHPF or CHSY1 or CSGALNACT2

22. HMR_7522, EC 2.8.2.17, 2.8.2.33
   chondroitin sulfate C (GalNAc6S-GlcA), precursor 3 + PAPS → chondroitin sulfate C (GalNAc6S-GlcA) proteoglycan + H+ + PAP  (Golgi apparatus)
   Genes: CHST3 or CHST7 or CHST15

23. HMR_7534, EC 2.8.2.-
   chondroitin sulfate C (GalNAc6S-GlcA) and D (GlcNAc6S-GlcA2S), precursor 1 + PAPS → chondroitin sulfate D (GlcNAc6S-GlcA2S) precursor 2 + H+ + PAP  (Golgi apparatus)
   Genes: UST

24. HMR_7535, EC 2.4.1.175, 2.4.1.226
   chondroitin sulfate D (GlcNAc6S-GlcA2S) precursor 2 + UDP-glucuronate → chondroitin sulfate D (GlcNAc6S-GlcA2S), precursor 3 + H+ + UDP  (Golgi apparatus)
   Genes: CHPF2 or CHPF or CHSY1

25. HMR_7536, EC 2.4.1.226
   chondroitin sulfate D (GlcNAc6S-GlcA2S), precursor 3 + UDP-N-acetylglucosamine → chondroitin sulfate D (GlcNAc6S-GlcA2S), precursor 4 + H+ + UDP  (Golgi apparatus)
   Genes: CHPF or CHSY1 or CSGALNACT2

26. HMR_7537, EC 2.8.2.17, 2.8.2.33
   chondroitin sulfate D (GlcNAc6S-GlcA2S), precursor 4 + PAPS → chondroitin sulfate D (GlcNAc6S-GlcA2S), precursor 5 + H+ + PAP  (Golgi apparatus)
   Genes: CHST3 or CHST7 or CHST15

27. HMR_7538, EC 2.8.2.-
   chondroitin sulfate D (GlcNAc6S-GlcA2S), precursor 5 + PAPS → chondroitin sulfate D (GlcNAc6S-GlcA2S) proteoglycan + H+ + PAP  (Golgi apparatus)
   Genes: UST

28. HMR_7207, EC 2.4.1.223
   3-beta-D-glucuronosyl-3-beta-D-galactosyl-4-beta-D-galactosyl-O-beta-D-xylosylprotein + UDP-N-acetylglucosamine → H+ + heparan sulfate, precursor 1 + UDP  (Golgi apparatus)
   Genes: EXTL3 or EXTL2

29. HMR_7208, EC 2.4.1.224, 2.4.1.225
   heparan sulfate, precursor 1 + UDP-glucuronate → H+ + heparan sulfate, precursor 2 + UDP  (Golgi apparatus)
   Genes: EXT2 and EXT1

30. HMR_7209, EC 2.4.1.223, 2.4.1.224, 2.4.1.225
   heparan sulfate, precursor 2 + UDP-N-acetylglucosamine → H+ + heparan sulfate, precursor 3 + UDP  (Golgi apparatus)
   Genes: (EXT2 and EXT1) or EXTL3

31. HMR_7210, EC 2.4.1.224, 2.4.1.225
   heparan sulfate, precursor 3 + UDP-glucuronate → H+ + heparan sulfate, precursor 4 + UDP  (Golgi apparatus)
   Genes: EXT2 and EXT1

32. HMR_7211, EC 2.4.1.223, 2.4.1.224, 2.4.1.225
   heparan sulfate, precursor 4 + UDP-N-acetylglucosamine → H+ + heparan sulfate, precursor 5 + UDP  (Golgi apparatus)
   Genes: (EXT2 and EXT1) or EXTL3

33. HMR_7212, EC 2.4.1.224, 2.4.1.225
   heparan sulfate, precursor 5 + UDP-glucuronate → H+ + heparan sulfate, precursor 6 + UDP  (Golgi apparatus)
   Genes: EXT2 and EXT1

34. HMR_7213, EC 2.4.1.223, 2.4.1.224, 2.4.1.225
   heparan sulfate, precursor 6 + UDP-N-acetylglucosamine → H+ + heparan sulfate, precursor 7 + UDP  (Golgi apparatus)
   Genes: (EXT2 and EXT1) or EXTL3

35. HMR_7214, EC 2.4.1.224, 2.4.1.225
   heparan sulfate, precursor 7 + UDP-glucuronate → H+ + heparan sulfate, precursor 8 + UDP  (Golgi apparatus)
   Genes: EXT2 and EXT1

36. HMR_7215, EC 2.4.1.223, 2.4.1.224, 2.4.1.225
   heparan sulfate, precursor 8 + UDP-N-acetylglucosamine → H+ + heparan sulfate, precursor 9 + UDP  (Golgi apparatus)
   Genes: (EXT2 and EXT1) or EXTL3

37. HMR_7216, EC 2.8.2.8
   4 H2O + heparan sulfate, precursor 9 + 4 PAPS → 4 acetate + 4 H+ + heparan sulfate, precursor 10 + 4 PAP  (Golgi apparatus)
   Genes: NDST1 or NDST2

38. HMR_7217, EC 5.1.3.17
   heparan sulfate, precursor 10 → heparan sulfate, precursor 11  (Golgi apparatus)
   Genes: GLCE

39. HMR_7218, EC 2.8.2.-
   heparan sulfate, precursor 11 + 2 PAPS → 2 H+ + heparan sulfate, precursor 12 + 2 PAP  (Golgi apparatus)
   Genes: HS2ST1

40. HMR_7219, EC 2.8.2.-
   heparan sulfate, precursor 12 + 3 PAPS → 3 H+ + heparan sulfate, precursor 13 + 3 PAP  (Golgi apparatus)
   Genes: HS6ST1

41. HMR_7220, EC 2.8.2.23
   heparan sulfate, precursor 13 + PAPS → H+ + heparan sulfate, precursor 14 + PAP  (Golgi apparatus)
   Genes: HS3ST1

42. HMR_7221, EC 2.8.2.23, 2.8.2.29
   heparan sulfate, precursor 14 + PAPS → H+ + heparan sulfate, precursor 15 + PAP  (Golgi apparatus)
   Genes: HS3ST2

43. HMR_7222, EC 2.8.2.23, 2.8.2.30
   heparan sulfate, precursor 15 + PAPS → H+ + heparan sulfate proteoglycan + PAP  (Golgi apparatus)
   Genes: HS3ST1

44. HMR_10022
   heparan sulfate proteoglycan → 3-beta-D-glucuronosyl-3-beta-D-galactosyl-4-beta-D-galactosyl-O-beta-D-xylosylprotein + heparan sulfate  (Golgi apparatus)

Genes: XYLT2, B4GALT7, B3GALT6, B3GAT3, CSGALNACT2, EXTL3, EXTL2, EXT2, EXT1, NDST1, NDST2, GLCE, HS2ST1, HS6ST1, HS3ST1, HS3ST2, CHST12, CHST14, CHST11, CHST7, CHPF2, CHPF, CHSY1, DSE, UST, CHST3, CHST15